One subsystem of AGORA2 Bacillus cereus VDM034, a genome-scale metabolic model of Bacillus cereus VDM034, version 2.01: 4 reactions and 7 genes.

- Adenine + 5-Phospho-alpha-D-ribose 1-diphosphate => AMP + Diphosphate in the cytosol. Adenine Phosphoribosyltransferase (EC 2.4.2.7, 2.4.2.8), encoded by WP_002015305.1 or IKO_RS18215.
- Guanine + 5-Phospho-alpha-D-ribose 1-diphosphate => GMP + Diphosphate in the cytosol. Guanine Phosphoribosyltransferase (EC 2.4.2.22, 2.4.2.7, 2.4.2.8), encoded by IKO_RS20220 or IKO_RS23760.
- Hypoxanthine + 5-Phospho-alpha-D-ribose 1-diphosphate => IMP + Diphosphate in the cytosol. Hypoxanthine Phosphoribosyltransferase (Hypoxanthine) (EC 2.4.2.8), encoded by IKO_RS23760 or IKO_RS20220.
- 5-Phospho-alpha-D-ribose 1-diphosphate + uracil => Diphosphate + UMP in the cytosol. uracil phosphoribosyltransferase (EC 2.4.2.9), encoded by IKO_RS15635 and (IKO_RS15635 or WP_002034907.1 or IKO_RS22565).

Subsystem: Nucleotide salvage pathway